EMBL GEMs Kytococcus sedentarius DSM 20547: Cell Envelope Biosynthesis
Organism: Kytococcus sedentarius DSM 20547
87 reactions and 32 genes.
The model file names no subsystems; reactions are grouped by the subsystem or pathway that their identifiers have in BiGG, VMH, KEGG or MetaCyc, so a group may be only a fragment of its pathway.

1. 3-oxoacyl-[acyl-carrier-protein] reductase (n-C4:0) (3OAR40), EC 1.1.1.100
   Acetoacetyl-ACP + H+ + NADPH <=> (3R)-3-Hydroxyacyl-[acyl-carrier protein] + NADP+  (cytosol)
   Genes: WP_012801549.1 or WP_012802014.1 or WP_012802041.1 or WP_015779211.1 or WP_015779914.1 or WP_081439921.1

2. 3-hydroxyacyl-[acyl-carrier-protein] dehydratase (n-C4:0) (3HAD40), EC 4.2.1.58
   (3R)-3-Hydroxyacyl-[acyl-carrier protein] => But-2-enoyl-[acyl-carrier protein] + H2O  (cytosol)

3. Enoyl-[acyl-carrier-protein] reductase (NADH) (n-C4:0) (EAR40x), EC 2.3.1.-
   But-2-enoyl-[acyl-carrier protein] + H+ + NADH => Butyryl-ACP (n-C4:0ACP) + NAD+  (cytosol)

4. 3-oxoacyl-[acyl-carrier-protein] synthase (n-C6:0) (3OAS60), EC 2.3.1.86
   Butyryl-ACP (n-C4:0ACP) + H+ + Malonyl-[acyl-carrier protein] => 3-Oxohexanoyl-[acyl-carrier protein] + Acyl carrier protein + CO2  (cytosol)
   Genes: WP_015779182.1

5. 3-oxoacyl-[acyl-carrier-protein] reductase (n-C6:0) (3OAR60), EC 2.3.1.86
   3-Oxohexanoyl-[acyl-carrier protein] + H+ + NADPH <=> (R)-3-Hydroxyhexanoyl-[acyl-carrier protein] + NADP+  (cytosol)
   Genes: WP_012801549.1 or WP_012802014.1 or WP_012802041.1 or WP_015779211.1 or WP_015779914.1 or WP_081439921.1

6. 3-hydroxyacyl-[acyl-carrier-protein] dehydratase (n-C6:0) (3HAD60), EC 4.2.1.59
   (R)-3-Hydroxyhexanoyl-[acyl-carrier protein] => H2O + Trans-Hex-2-enoyl-[acyl-carrier protein]  (cytosol)

7. Enoyl-[acyl-carrier-protein] reductase (NADH) (n-C6:0) (EAR60x), EC 2.3.1.-
   H+ + NADH + Trans-Hex-2-enoyl-[acyl-carrier protein] => Hexanoyl-ACP (n-C6:0ACP) + NAD+  (cytosol)

8. 3-oxoacyl-[acyl-carrier-protein] synthase (n-C8:0) (3OAS80), EC 2.3.1.86
   H+ + Hexanoyl-ACP (n-C6:0ACP) + Malonyl-[acyl-carrier protein] => 3-Oxooctanoyl-[acyl-carrier protein] + Acyl carrier protein + CO2  (cytosol)
   Genes: WP_015779182.1

9. 3-oxoacyl-[acyl-carrier-protein] reductase (n-C8:0) (3OAR80), EC 2.3.1.86
   3-Oxooctanoyl-[acyl-carrier protein] + H+ + NADPH <=> (R)-3-Hydroxyoctanoyl-[acyl-carrier protein] + NADP+  (cytosol)
   Genes: WP_012801549.1 or WP_012802014.1 or WP_012802041.1 or WP_015779211.1 or WP_015779914.1 or WP_081439921.1

10. Acyl-[acyl-carrier-protein] synthetase (n-C14:0) (AACPS1), EC 6.2.1.20
   Acyl carrier protein + ATP + Tetradecanoate (n-C14:0) => AMP + Myristoyl-ACP (n-C14:0ACP) + Diphosphate  (cytosol)
   Genes: WP_015779642.1

11. 3-oxoacyl-[acyl-carrier-protein] synthase (n-C16:0) (3OAS160), EC 2.3.1.86
   H+ + Malonyl-[acyl-carrier protein] + Myristoyl-ACP (n-C14:0ACP) => 3-Oxohexadecanoyl-[acyl-carrier protein] + Acyl carrier protein + CO2  (cytosol)
   Genes: WP_015779182.1

12. 3-oxoacyl-[acyl-carrier-protein] reductase (n-C16:0) (3OAR160), EC 2.3.1.86
   3-Oxohexadecanoyl-[acyl-carrier protein] + H+ + NADPH <=> R-3-hydroxypalmitoyl-[acyl-carrier protein] + NADP+  (cytosol)
   Genes: WP_012801549.1 or WP_012802014.1 or WP_012802041.1 or WP_015779211.1 or WP_015779914.1 or WP_081439921.1

13. 3-hydroxyacyl-[acyl-carrier-protein] dehydratase (n-C16:0) (3HAD160), EC 4.2.1.59
   R-3-hydroxypalmitoyl-[acyl-carrier protein] => H2O + Trans-Hexadec-2-enoyl-[acyl-carrier protein]  (cytosol)

14. Enoyl-[acyl-carrier-protein] reductase (NADPH) (n-C16:0) (EAR160y), EC 1.3.1.10
   H+ + NADPH + Trans-Hexadec-2-enoyl-[acyl-carrier protein] => NADP+ + Palmitoyl-ACP (n-C16:0ACP)  (cytosol)

15. 3-oxoacyl-[acyl-carrier-protein] synthase (n-C18:0) (3OAS180), EC 2.3.1.41
   H+ + Malonyl-[acyl-carrier protein] + Palmitoyl-ACP (n-C16:0ACP) => 3-Oxooctadecanoyl-[acyl-carrier protein] + Acyl carrier protein + CO2  (cytosol)
   Genes: WP_015779182.1

16. 3-oxoacyl-[acyl-carrier-protein] reductase (n-C18:0) (3OAR180), EC 1.1.1.100
   3-Oxooctadecanoyl-[acyl-carrier protein] + H+ + NADPH <=> (R)-3-Hydroxyoctadecanoyl-[acyl-carrier protein] + NADP+  (cytosol)
   Genes: WP_012801549.1 or WP_012802014.1 or WP_012802041.1 or WP_015779211.1 or WP_015779914.1 or WP_081439921.1

17. 3-hydroxyacyl-[acyl-carrier-protein] dehydratase (n-C18:0) (3HAD180), EC 4.2.1.61
   (R)-3-Hydroxyoctadecanoyl-[acyl-carrier protein] => H2O + Trans-octadec-2-enoyl-[acyl-carrier protein]  (cytosol)

18. Enoyl-[acyl-carrier-protein] reductase (NADH) (n-C18:0) (EAR180x), EC 1.3.1.9
   H+ + NADH + Trans-octadec-2-enoyl-[acyl-carrier protein] => NAD+ + Octadecanoyl-ACP (n-C18:0ACP)  (cytosol)

19. Acyl-[acyl-carrier-protein] synthetase  (n-C14:1) (AACPS2), EC 6.2.1.20
   Acyl carrier protein + ATP + Tetradecenoate (n-C14:1) => AMP + Diphosphate + Cis-tetradec-7-enoyl-[acyl-carrier protein] (n-C14:1)  (cytosol)
   Genes: WP_015779642.1

20. 3-oxoacyl-[acyl-carrier-protein] synthase (n-C16:1) (3OAS161), EC 2.3.1.41
   H+ + Malonyl-[acyl-carrier protein] + Cis-tetradec-7-enoyl-[acyl-carrier protein] (n-C14:1) => 3-oxo-cis-palm-9-eoyl-[acyl-carrier protein] + Acyl carrier protein + CO2  (cytosol)
   Genes: WP_015779182.1

21. 3-oxoacyl-[acyl-carrier-protein] reductase (n-C16:1) (3OAR161), EC 1.1.1.100
   3-oxo-cis-palm-9-eoyl-[acyl-carrier protein] + H+ + NADPH => (R)-3-hydroxy-cis-palm-9-eoyl-[acyl-carrier protein] + NADP+  (cytosol)
   Genes: WP_012801549.1 or WP_012802014.1 or WP_012802041.1 or WP_015779211.1 or WP_015779914.1 or WP_081439921.1

22. 3-hydroxyacyl-[acyl-carrier-protein] dehydratase (n-C16:1) (3HAD161), EC 4.2.1.61
   (R)-3-hydroxy-cis-palm-9-eoyl-[acyl-carrier protein] => H2O + Trans-3-cis-9-palmitoleoyl-[acyl-carrier protein]  (cytosol)

23. Enoyl-[acyl-carrier-protein] reductase (NADH) (n-C16:1) (EAR161x), EC 1.3.1.9
   H+ + NADH + Trans-3-cis-9-palmitoleoyl-[acyl-carrier protein] => Cis-hexadec-9-enoyl-[acyl-carrier protein] (n-C16:1) + NAD+  (cytosol)

24. 3-oxoacyl-[acyl-carrier-protein] synthase (n-C18:1) (3OAS181), EC 2.3.1.179
   H+ + Cis-hexadec-9-enoyl-[acyl-carrier protein] (n-C16:1) + Malonyl-[acyl-carrier protein] => 3-oxo-cis-vacc-11-enoyl-[acyl-carrier protein] + Acyl carrier protein + CO2  (cytosol)
   Genes: WP_015779182.1

25. 3-oxoacyl-[acyl-carrier-protein] reductase (n-C18:1) (3OAR181), EC 1.1.1.100
   3-oxo-cis-vacc-11-enoyl-[acyl-carrier protein] + H+ + NADPH => (R)-3-hydroxy-cis-vacc-11-enoyl-[acyl-carrier protein] + NADP+  (cytosol)
   Genes: WP_012801549.1 or WP_012802014.1 or WP_012802041.1 or WP_015779211.1 or WP_015779914.1 or WP_081439921.1

26. 3-hydroxyacyl-[acyl-carrier-protein] dehydratase (n-C18:1) (3HAD181), EC 4.2.1.61
   (R)-3-hydroxy-cis-vacc-11-enoyl-[acyl-carrier protein] => H2O + Trans-3-cis-11-vacceoyl-[acyl-carrier protein]  (cytosol)

27. Enoyl-[acyl-carrier-protein] reductase (NADPH) (n-C18:1) (EAR181y), EC 1.3.1.10
   H+ + NADPH + Trans-3-cis-11-vacceoyl-[acyl-carrier protein] => NADP+ + Cis-octadec-11-enoyl-[acyl-carrier protein] (n-C18:1)  (cytosol)

28. Acyl-[acyl-carrier-protein] synthetase  (n-C16:0) (AACPS3), EC 6.2.1.20
   Acyl carrier protein + ATP + Hexadecanoate (n-C16:0) => AMP + Palmitoyl-ACP (n-C16:0ACP) + Diphosphate  (cytosol)
   Genes: WP_015779642.1

29. Acyl-[acyl-carrier-protein] synthetase  (n-C16:1) (AACPS4)
   Acyl carrier protein + ATP + Hexadecenoate (n-C16:1) => AMP + Cis-hexadec-9-enoyl-[acyl-carrier protein] (n-C16:1) + Diphosphate  (cytosol)
   Genes: WP_015779642.1

30. Acyl-[acyl-carrier-protein] synthetase  (n-C18:1) (AACPS5)
   Acyl carrier protein + ATP + Octadecenoate (n-C18:1) => AMP + Cis-octadec-11-enoyl-[acyl-carrier protein] (n-C18:1) + Diphosphate  (cytosol)
   Genes: WP_015779642.1

31. Acyl-[acyl-carrier-protein] synthetase  (n-C18:0) (AACPS6), EC 6.2.1.20
   Acyl carrier protein + ATP + Octadecanoate (n-C18:0) => AMP + Octadecanoyl-ACP (n-C18:0ACP) + Diphosphate  (cytosol)
   Genes: WP_015779642.1

32. Acyl-[acyl-carrier-protein] synthetase  (n-C12:0) (AACPS7), EC 6.2.1.
   Acyl carrier protein + ATP + Dodecanoate (n-C12:0) => AMP + Dodecanoyl-ACP (n-C12:0ACP) + Diphosphate  (cytosol)
   Genes: WP_015779642.1

33. 3-oxoacyl-[acyl-carrier-protein] synthase (n-C14:0) (3OAS140), EC 2.3.1.86
   Dodecanoyl-ACP (n-C12:0ACP) + H+ + Malonyl-[acyl-carrier protein] => 3-Oxotetradecanoyl-[acyl-carrier protein] + Acyl carrier protein + CO2  (cytosol)
   Genes: WP_015779182.1

34. 3-oxoacyl-[acyl-carrier-protein] reductase (n-C14:0) (3OAR140), EC 2.3.1.86
   3-Oxotetradecanoyl-[acyl-carrier protein] + H+ + NADPH <=> (R)-3-Hydroxytetradecanoyl-[acyl-carrier protein] + NADP+  (cytosol)
   Genes: WP_012801549.1 or WP_012802014.1 or WP_012802041.1 or WP_015779211.1 or WP_015779914.1 or WP_081439921.1

35. Acyl-[acyl-carrier-protein] synthetase  (n-C10:0) (AACPS8), EC 6.2.1.20
   Acyl carrier protein + ATP + Decanoate (n-C10:0) => AMP + Decanoyl-ACP (n-C10:0ACP) + Diphosphate  (cytosol)
   Genes: WP_015779642.1

36. 3-oxoacyl-[acyl-carrier-protein] synthase (n-C12:0) (3OAS120), EC 2.3.1.86
   Decanoyl-ACP (n-C10:0ACP) + H+ + Malonyl-[acyl-carrier protein] => 3-Oxododecanoyl-[acyl-carrier protein] + Acyl carrier protein + CO2  (cytosol)
   Genes: WP_015779182.1

37. 3-oxoacyl-[acyl-carrier-protein] reductase (n-C12:0) (3OAR120), EC 2.3.1.86
   3-Oxododecanoyl-[acyl-carrier protein] + H+ + NADPH <=> (R)-3-Hydroxydodecanoyl-[acyl-carrier protein] + NADP+  (cytosol)
   Genes: WP_012801549.1 or WP_012802014.1 or WP_012802041.1 or WP_015779211.1 or WP_015779914.1 or WP_081439921.1

38. Acyl-[acyl-carrier-protein] synthetase  (n-C8:0) (AACPS9), EC 6.2.1.
   Acyl carrier protein + ATP + Octanoate (n-C8:0) => AMP + Octanoyl-ACP (n-C8:0ACP) + Diphosphate  (cytosol)
   Genes: WP_015779642.1

39. 3-oxoacyl-[acyl-carrier-protein] synthase (n-C10:0) (3OAS100), EC 2.3.1.86
   H+ + Malonyl-[acyl-carrier protein] + Octanoyl-ACP (n-C8:0ACP) => 3-Oxodecanoyl-[acyl-carrier protein] + Acyl carrier protein + CO2  (cytosol)
   Genes: WP_015779182.1

40. 3-oxoacyl-[acyl-carrier-protein] reductase (n-C10:0) (3OAR100), EC 2.3.1.86
   3-Oxodecanoyl-[acyl-carrier protein] + H+ + NADPH <=> (R)-3-Hydroxydecanoyl-[acyl-carrier protein] + NADP+  (cytosol)
   Genes: WP_012801549.1 or WP_012802014.1 or WP_012802041.1 or WP_015779211.1 or WP_015779914.1 or WP_081439921.1

41. 3-hydroxyacyl-[acyl-carrier-protein] dehydratase (n-C10:0) (3HAD100), EC 4.2.1.59
   (R)-3-Hydroxydecanoyl-[acyl-carrier protein] => H2O + Trans-Dec-2-enoyl-[acyl-carrier protein]  (cytosol)

42. Trans-2-decenoyl-ACP isomerase (T2DECAI)
   Trans-Dec-2-enoyl-[acyl-carrier protein] <=> Cis-dec-3-enoyl-[acyl-carrier protein] (n-C10:1)  (cytosol)

43. 3-oxoacyl-[acyl-carrier-protein] synthase (n-C12:1) (3OAS121), EC 2.3.1.41
   Cis-dec-3-enoyl-[acyl-carrier protein] (n-C10:1) + H+ + Malonyl-[acyl-carrier protein] => 3-oxo-cis-dodec-5-enoyl-[acyl-carrier protein] + Acyl carrier protein + CO2  (cytosol)
   Genes: WP_015779182.1

44. 3-oxoacyl-[acyl-carrier-protein] reductase (n-C12:1) (3OAR121), EC 1.1.1.100
   3-oxo-cis-dodec-5-enoyl-[acyl-carrier protein] + H+ + NADPH => (R)-3-hydroxy-cis-dodec-5-enoyl-[acyl-carrier protein] + NADP+  (cytosol)
   Genes: WP_012801549.1 or WP_012802014.1 or WP_012802041.1 or WP_015779211.1 or WP_015779914.1 or WP_081439921.1

45. 3-hydroxyacyl-[acyl-carrier-protein] dehydratase (n-C12:1) (3HAD121), EC 4.2.1.61
   (R)-3-hydroxy-cis-dodec-5-enoyl-[acyl-carrier protein] => H2O + Trans-3-cis-5-dodecenoyl-[acyl-carrier protein]  (cytosol)

46. Enoyl-[acyl-carrier-protein] reductase (NADH) (n-C12:1) (EAR121x), EC 1.3.1.9
   H+ + NADH + Trans-3-cis-5-dodecenoyl-[acyl-carrier protein] => Cis-dodec-5-enoyl-[acyl-carrier protein] (n-C12:1) + NAD+  (cytosol)

47. 3-oxoacyl-[acyl-carrier-protein] synthase (n-C14:1) (3OAS141), EC 2.3.1.41
   Cis-dodec-5-enoyl-[acyl-carrier protein] (n-C12:1) + H+ + Malonyl-[acyl-carrier protein] => 3-oxo-cis-myristol-7-eoyl-[acyl-carrier protein] + Acyl carrier protein + CO2  (cytosol)
   Genes: WP_015779182.1

48. 3-oxoacyl-[acyl-carrier-protein] reductase (n-C14:1) (3OAR141), EC 1.1.1.100
   3-oxo-cis-myristol-7-eoyl-[acyl-carrier protein] + H+ + NADPH => (R)-3-hydroxy-cis-myristol-7-eoyl-[acyl-carrier protein] + NADP+  (cytosol)
   Genes: WP_012801549.1 or WP_012802014.1 or WP_012802041.1 or WP_015779211.1 or WP_015779914.1 or WP_081439921.1

49. 3-hydroxyacyl-[acyl-carrier-protein] dehydratase (n-C14:1) (3HAD141), EC 4.2.1.61
   (R)-3-hydroxy-cis-myristol-7-eoyl-[acyl-carrier protein] => H2O + Trans-3-cis-7-myristoleoyl-[acyl-carrier protein]  (cytosol)

50. Enoyl-[acyl-carrier-protein] reductase (NADH) (n-C14:1) (EAR141x), EC 1.3.1.9
   H+ + NADH + Trans-3-cis-7-myristoleoyl-[acyl-carrier protein] => NAD+ + Cis-tetradec-7-enoyl-[acyl-carrier protein] (n-C14:1)  (cytosol)

51. Enoyl-[acyl-carrier-protein] reductase (NADPH) (n-C6:0) (EAR60y), EC 2.3.1.86
   H+ + NADPH + Trans-Hex-2-enoyl-[acyl-carrier protein] => Hexanoyl-ACP (n-C6:0ACP) + NADP+  (cytosol)

52. Enoyl-[acyl-carrier-protein] reductase (NADPH) (n-C4:0) (EAR40y), EC 2.3.1.86
   But-2-enoyl-[acyl-carrier protein] + H+ + NADPH => Butyryl-ACP (n-C4:0ACP) + NADP+  (cytosol)

53. D-alanine-D-alanine ligase (reversible) (ALAALAr), EC 6.3.2.4
   2 D-Alanine + ATP <=> ADP + D-Alanyl-D-alanine + H+ + Phosphate  (cytosol)
   Genes: WP_015779064.1

54. UDP-N-acetylmuramoyl-L-alanyl-D-glutamyl-meso-2,6-diaminopimeloyl-D-alanyl-D-alanine synthetase (UGMDDS), EC 6.3.2.10
   D-Alanyl-D-alanine + ATP + UDP-N-acetylmuramoyl-L-alanyl-D-gamma-glutamyl-meso-2,6-diaminopimelate => ADP + H+ + Phosphate + UDP-N-acetylmuramoyl-L-alanyl-D-glutamyl-meso-2,6-diaminopimeloyl-D-alanyl-D-alanine  (cytosol)
   Genes: WP_015779621.1

55. Phospho-N-acetylmuramoyl-pentapeptide-transferase (meso-2,6-diaminopimelate) (PAPPT3), EC 2.7.8.13
   Undecaprenyl phosphate + UDP-N-acetylmuramoyl-L-alanyl-D-glutamyl-meso-2,6-diaminopimeloyl-D-alanyl-D-alanine => Undecaprenyl-diphospho-N-acetylmuramoyl-L-alanyl-D-glutamyl-meso-2,6-diaminopimeloyl-D-alanyl-D-alanine + UMP  (cytosol)
   Genes: WP_015779620.1

56. UDP-N-acetylglucosamine-N-acetylmuramyl-(pentapeptide)pyrophosphoryl-undecaprenol N-acetylglucosamine transferase (UAGPT3), EC 2.4.1.227
   UDP-N-acetyl-D-glucosamine + Undecaprenyl-diphospho-N-acetylmuramoyl-L-alanyl-D-glutamyl-meso-2,6-diaminopimeloyl-D-alanyl-D-alanine => H+ + Undecaprenyl-diphospho-N-acetylmuramoyl-(N-acetylglucosamine)-L-ala-D-glu-meso-2,6-diaminopimeloyl-D-ala-D-ala + UDP  (cytosol)
   Genes: WP_015779617.1

57. Ethanolamine ammonia-lyase (ETHAAL), EC 4.3.1.7
   Ethanolamine => Acetaldehyde + Ammonium  (cytosol)

58. Fatty-acid-CoA thioesterase (decanoate) (FACOAE100), EC 3.1.2.2
   Decanoyl-CoA (n-C10:0CoA) + H2O => CoA + Decanoate (n-C10:0) + H+  (cytosol)
   Genes: WP_012802358.1

59. Fatty-acid-CoA thioesterase (dodecanoate) (FACOAE120), EC 3.1.2.2
   Dodecanoyl-CoA (n-C12:0CoA) + H2O => CoA + Dodecanoate (n-C12:0) + H+  (cytosol)
   Genes: WP_012802358.1

60. Fatty-acid-CoA thioesterase (tetradecanoate) (FACOAE140), EC 3.1.2.2
   H2O + Tetradecanoyl-CoA (n-C14:0CoA) => CoA + H+ + Tetradecanoate (n-C14:0)  (cytosol)
   Genes: WP_012802358.1 or WP_015779471.1

61. Fatty-acid-CoA thioesterase (hexadecanoate) (FACOAE160), EC 3.1.2.22
   H2O + Palmitoyl-CoA (n-C16:0CoA) => CoA + H+ + Hexadecanoate (n-C16:0)  (cytosol)
   Genes: WP_012802358.1 or WP_015779471.1

62. Fatty-acid-CoA thioesterase (octadecenoate) (FACOAE181)
   H2O + Octadecenoyl-CoA (n-C18:1CoA) => CoA + H+ + Octadecenoate (n-C18:1)  (cytosol)
   Genes: WP_012802358.1

63. Fatty-acid-CoA thioesterase (hexanoate) (FACOAE60)
   H2O + Hexanoyl-CoA (n-C6:0CoA) => CoA + H+ + Hexanoate (n-C6:0)  (cytosol)
   Genes: WP_012802358.1

64. Fatty-acid-CoA thioesterase (octanoate) (FACOAE80)
   H2O + Octanoyl-CoA (n-C8:0CoA) => CoA + H+ + Octanoate (n-C8:0)  (cytosol)
   Genes: WP_012802358.1

65. Fatty-acid-CoA ligase (tetradecenoate transport via vectoral Co-A coupling) (FACOAL141t2pp)
   ATP [cytosol] + CoA [cytosol] + H+ [periplasm] + Tetradecenoate (n-C14:1) [periplasm] => AMP [cytosol] + H+ [cytosol] + Diphosphate [cytosol] + Tetradecenoyl-CoA (n-C14:1CoA) [cytosol]

66. Fatty-acid-CoA thioesterase (tetradecenoate) (FACOAE141)
   H2O + Tetradecenoyl-CoA (n-C14:1CoA) => CoA + H+ + Tetradecenoate (n-C14:1)  (cytosol)
   Genes: WP_012802358.1

67. Fatty-acid-CoA ligase (hexadecenoate transport via vectoral Co-A coupling) (FACOAL161t2pp)
   ATP [cytosol] + CoA [cytosol] + H+ [periplasm] + Hexadecenoate (n-C16:1) [periplasm] => AMP [cytosol] + H+ [cytosol] + Hexadecenoyl-CoA (n-C16:1CoA) [cytosol] + Diphosphate [cytosol]

68. Fatty-acid-CoA thioesterase (hexadecenoate) (FACOAE161)
   H2O + Hexadecenoyl-CoA (n-C16:1CoA) => CoA + H+ + Hexadecenoate (n-C16:1)  (cytosol)
   Genes: WP_012802358.1 or WP_015779471.1

69. Fatty-acid-CoA ligase (octadecanoate transport via vectoral Co-A coupling) (FACOAL180t2pp)
   ATP [cytosol] + CoA [cytosol] + H+ [periplasm] + Octadecanoate (n-C18:0) [periplasm] => AMP [cytosol] + H+ [cytosol] + Diphosphate [cytosol] + Stearoyl-CoA (n-C18:0CoA) [cytosol]

70. Fatty-acid-CoA thioesterase (octadecanoate) (FACOAE180), EC 3.1.2.2
   H2O + Stearoyl-CoA (n-C18:0CoA) => CoA + H+ + Octadecanoate (n-C18:0)  (cytosol)
   Genes: WP_012802358.1

71. Glucosamine-1-phosphate N-acetyltransferase (G1PACT), EC 2.3.1.157
   Acetyl-CoA + D-Glucosamine 1-phosphate => N-Acetyl-D-glucosamine 1-phosphate + CoA + H+  (cytosol)
   Genes: WP_012801763.1 or WP_012801842.1

72. UDP-N-acetylglucosamine diphosphorylase (UAGDP), EC 2.7.7.23
   N-Acetyl-D-glucosamine 1-phosphate + H+ + UTP => Diphosphate + UDP-N-acetyl-D-glucosamine  (cytosol)
   Genes: WP_012801763.1 or WP_012801842.1

73. UDP-N-acetylglucosamine 1-carboxyvinyltransferase (UAGCVT), EC 2.5.1.7
   Phosphoenolpyruvate + UDP-N-acetyl-D-glucosamine => Phosphate + UDP-N-acetyl-3-O-(1-carboxyvinyl)-D-glucosamine  (cytosol)
   Genes: WP_015779530.1

74. UDP-N-acetylenolpyruvoylglucosamine reductase (UAPGR), EC 1.3.1.98
   H+ + NADPH + UDP-N-acetyl-3-O-(1-carboxyvinyl)-D-glucosamine => NADP+ + UDP-N-acetylmuramate  (cytosol)
   Genes: WP_015780044.1

75. UDP-N-acetylmuramoyl-L-alanine synthetase (UAMAS), EC 6.3.2.8
   L-Alanine + ATP + UDP-N-acetylmuramate => ADP + H+ + Phosphate + UDP-N-acetylmuramoyl-L-alanine  (cytosol)
   Genes: WP_015779616.1

76. UDP-N-acetylmuramoyl-L-alanyl-D-glutamate synthetase (UAMAGS), EC 6.3.2.9
   ATP + D-Glutamate + UDP-N-acetylmuramoyl-L-alanine => ADP + H+ + Phosphate + UDP-N-acetylmuramoyl-L-alanyl-D-glutamate  (cytosol)
   Genes: WP_015779619.1

77. UDP-N-acetylmuramoyl-L-alanyl-D-glutamyl-meso-2,6-diaminopimelate synthetase (UAAGDS), EC 6.3.2.13
   Meso-2,6-Diaminoheptanedioate + ATP + UDP-N-acetylmuramoyl-L-alanyl-D-glutamate => ADP + H+ + Phosphate + UDP-N-acetylmuramoyl-L-alanyl-D-gamma-glutamyl-meso-2,6-diaminopimelate  (cytosol)
   Genes: WP_012801659.1

78. UTP-glucose-1-phosphate uridylyltransferase (irreversible) (GALUi), EC 2.7.7.9
   D-Glucose 1-phosphate + H+ + UTP => Diphosphate + UDPglucose  (cytosol)
   Genes: WP_041291660.1

79. UDPglucose 6-dehydrogenase (UDPGD), EC 1.1.1.22
   H2O + 2 NAD+ + UDPglucose => 3 H+ + 2 NADH + UDP-D-glucuronate  (cytosol)
   Genes: WP_015780557.1 or WP_041290970.1

80. Glutamine-fructose-6-phosphate transaminase (GF6PTA), EC 2.6.1.16
   D-Fructose 6-phosphate + L-Glutamine => D-Glucosamine 6-phosphate + L-Glutamate  (cytosol)
   Genes: WP_015779652.1 or WP_041290845.1

81. Phosphoglucosamine mutase (PGAMT), EC 5.4.2.10
   D-Glucosamine 1-phosphate <=> D-Glucosamine 6-phosphate  (cytosol)

82. Glutamate racemase (GLUR), EC 5.1.1.3
   D-Glutamate <=> L-Glutamate  (cytosol)
   Genes: WP_015778983.1

83. Myo-inositol 1-phosphatase (MI1PP), EC 3.1.3.25
   H2O + 1D-myo-Inositol 1-phosphate => Myo-Inositol + Phosphate  (cytosol)
   Genes: WP_015779541.1

84. DTDP-4-dehydrorhamnose reductase (TDPDRR), EC 1.1.1.133
   DTDP-4-dehydro-6-deoxy-L-mannose + H+ + NADPH => DTDP-L-rhamnose + NADP+  (cytosol)
   Genes: WP_015779803.1

85. Undecaprenyl-diphosphatase (UDCPDP)
   H2O + Undecaprenyl diphosphate => H+ + Phosphate + Undecaprenyl phosphate  (cytosol)
   Genes: WP_012802379.1

86. GDP-mannose phyrophosphatase (GDPMNP), EC 3.6.1.21
   GDP-D-mannose + H2O => GMP + 2 H+ + D-Mannose 1-phosphate  (cytosol)

87. Mannose-1-phosphate guanylyltransferase (GDP) (MAN1PT2), EC 2.7.7.22
   GDP + H+ + D-Mannose 1-phosphate => GDP-D-mannose + Phosphate  (cytosol)
   Genes: WP_012802259.1 or WP_015779791.1